Cardiolipin Biosynthesis CL(20:3(11Z,14Z,17Z)/20:5(5Z,8Z,11Z,14Z,17Z)/22:6(4Z,7Z,10Z,13Z,16Z,19Z)/16:0) (SMP0251874)

Organism: Homo sapiens
Category: Metabolite Pathway / Metabolic

Reactions among these elements:
1. Dihydroxyacetone phosphate + NADH => Glycerol 3-phosphate + NAD; enzyme: Glycerol-3-phosphate dehydrogenase [NAD(+)], cytoplasmic (GPD1)

Proteins:
Glycerol-3-phosphate dehydrogenase [NAD(+)], cytoplasmic (GPD1, P21695); 1-Acyl-sn-glycerol-3-phosphate acyltransferase epsilon (AGPAT5, Q9NUQ2); Phosphatidate cytidylyltransferase 2 (CDS2, O95674); CDP-diacylglycerol--glycerol-3-phosphate 3-phosphatidyltransferase, mitochondrial (PGS1, Q32NB8); Phosphatidylglycerophosphatase and protein-tyrosine phosphatase 1 (PTPMT1, Q8WUK0); Cardiolipin synthase (CRLS1, Q9UJA2); Glycerol-3-phosphate acyltransferase

Genes in the diagram:
GPAM

Metabolites:
CDP-DG(22:6(4Z,7Z,10Z,13Z,16Z,19Z)/16:0); Coenzyme A; Cytidine monophosphate; Cytidine triphosphate; Dihydroxyacetone phosphate; Eicosapentaenoyl-CoA; Eicosatrienoyl-CoA; Glycerol 3-phosphate; Hydrogen Ion; NAD; NADH; PG(16:0/16:0); Phosphate; Pyrophosphate; Water

Summary:
Cardiolipin (CL) is an important component of the inner mitochondrial membrane where it constitutes about 20% of the total lipid composition. It is essential for the optimal function of numerous enzymes that are involved in mitochondrial energy metabolism (Wikipedia). Cardiolipin biosynthesis occurs mainly in the mitochondria, but there also exists an alternative synthesis route for CDP-diacylglycerol that takes place in the endoplasmic reticulum. This second route may supplement this pathway. All membrane-localized enzymes are coloured dark green in the image. First, dihydroxyacetone phosphate (or glycerone phosphate) from glycolysis is used by the cytosolic enzyme glycerol-3-phosphate dehydrogenase [NAD(+)] to synthesize sn-glycerol 3-phosphate. Second, the mitochondrial outer membrane enzyme glycerol-3-phosphate acyltransferase esterifies an acyl-group to the sn-1 position of sn-glycerol 3-phosphate to form 1-acyl-sn-glycerol 3-phosphate (lysophosphatidic acid or LPA). Third, the enzyme 1-acyl-sn-glycerol-3-phosphate acyltransferase converts LPA into phosphatidic acid (PA or 1,2-diacyl-sn-glycerol 3-phosphate) by esterifying an acyl-group to the sn-2 position of the glycerol backbone. PA is then transferred to the inner mitochondrial membrane to continue cardiolipin synthesis. Fourth, magnesium-dependent phosphatidate cytidylyltransferase catalyzes the conversion of PA into CDP-diacylglycerol. Fifth, CDP-diacylglycerol--glycerol-3-phosphate 3-phosphatidyltransferase synthesizes phosphatidylglycerophosphate (PGP). Sixth, phosphatidylglycerophosphatase and protein-tyrosine phosphatase dephosphorylates PGP to form phosphatidylglycerol (PG). Last, cardiolipin synthase catalyzes the synthesis of cardiolipin by transferring a phosphatidyl group from a second CDP-diacylglycerol to PG. It requires a divalent metal cation cofactor.

References:
PMID 16678169, PMID 21173190, PMID 22409430, PMID 18238778, PMID 16460752, PMID 24549054, PMID 7772607, PMID 14702039, PMID 17974005